protein (wtscott31/megasphaera-mjr8396c-gem): L-isoleucine biosynthesis I (from threonine)
Organism: an organism or community that the file does not name
24 reactions and 6 genes.

1. L-serine ammonia-lyase (rxn00165_c0), EC 4.3.1.19
   L-Serine => Pyruvate + NH3  (cytosol)
   Genes: WP_038445225.1
   KEGG R00220, R00223; MetaNetX MNXR104339

2. pyruvate:pyruvate acetaldehydetransferase (decarboxylating) (rxn00003_c0), EC 2.2.1.6
   H+ + 2 Pyruvate => CO2 + ALCTT  (cytosol)
   Genes: WP_148304126.1
   KEGG R00006; MetaNetX MNXR106335

3. 2-Acetolactate pyruvate-lyase (carboxylating) (rxn02185_c0), EC 2.2.1.6
   ALCTT + TPP <=> Pyruvate + 2-Hydroxyethyl-ThPP  (cytosol)
   Genes: WP_148304126.1
   KEGG R03050; MetaNetX MNXR107912

4. pyruvate:thiamin diphosphate acetaldehydetransferase (decarboxylating) (rxn00011_c0), EC 2.2.1.6
   H+ + Pyruvate + TPP => CO2 + 2-Hydroxyethyl-ThPP  (cytosol)
   Genes: WP_148304126.1
   KEGG R00014; MetaNetX MNXR102428

5. (S)-2-Aceto-2-hydroxybutanoate pyruvate-lyase (carboxylating) (rxn03194_c0), EC 2.2.1.6
   2-Hydroxyethyl-ThPP + 2-Oxobutyrate <=> TPP + 2-Aceto-2-hydroxybutanoate  (cytosol)
   Genes: WP_148304126.1

6. (S)-2-Acetolactate pyruvate-lyase (carboxylating) (rxn15491_c0), EC 2.2.1.6
   TPP + (2S)-2-hydroxy-2-methyl-3-oxobutanoate <=> Pyruvate + 2-Hydroxyethyl-ThPP  (cytosol)
   Genes: WP_148304126.1

7. pyruvate:2-oxobutanoate acetaldehydetransferase (decarboxylating) (rxn08043_c0), EC 2.2.1.6
   H+ + Pyruvate + 2-Oxobutyrate => CO2 + 2-Aceto-2-hydroxybutanoate  (cytosol)
   Genes: WP_148304126.1

8. (S)-2-Aceto-2-hydroxybutanoate:NADP+ oxidoreductase (isomerizing) (rxn03436_c0), EC 1.1.1.86
   2-Aceto-2-hydroxybutanoate <=> (R)-3-Hydroxy-3-methyl-2-oxopentanoate  (cytosol)
   Genes: WP_003807354.1 or WP_003807355.1

9. (R)-2,3-Dihydroxy-3-methylpentanoate:NADP+ oxidoreductase (isomerizing) (rxn03435_c0), EC 1.1.1.86
   NADP + 2,3-Dihydroxy-3-methylvalerate <=> H+ + NADPH + (R)-3-Hydroxy-3-methyl-2-oxopentanoate  (cytosol)
   Genes: WP_003807354.1 or WP_003807355.1

10. ketol-acid reductoisomerase (2-Acetolactate) (rxn08764_c0), EC 1.1.1.86
   H+ + NADPH + 2-Aceto-2-hydroxybutanoate <=> NADP + 2,3-Dihydroxy-3-methylvalerate  (cytosol)
   Genes: WP_003807354.1 or WP_003807355.1

11. (R)-2,3-Dihydroxy-3-methylpentanoate hydro-lyase (rxn03437_c0), EC 4.2.1.9
   2,3-Dihydroxy-3-methylvalerate => H2O + 3MOP  (cytosol)
   Genes: WP_003808620.1

12. L-Isoleucine:2-oxoglutarate aminotransferase (rxn01575_c0), EC 2.6.1.42
   2-Oxoglutarate + L-Isoleucine <=> L-Glutamate + 3MOP  (cytosol)
   Genes: WP_003809399.1
   KEGG R02199; MetaNetX MNXR96228

13. L-Leucine:2-oxoglutarate aminotransferase (rxn00806_c0), EC 2.6.1.42
   2-Oxoglutarate + L-Leucine <=> L-Glutamate + 4MOP  (cytosol)
   Genes: WP_003809399.1
   KEGG R01090; MetaNetX MNXR96229

14. L-Valine:2-oxoglutarate aminotransferase (rxn00903_c0), EC 2.6.1.42
   2-Oxoglutarate + L-Valine <=> L-Glutamate + 3-Methyl-2-oxobutanoate  (cytosol)
   Genes: WP_003809399.1
   KEGG R01214; MetaNetX MNXR96230

15. dihydroxy-acid dehydratase (2,3-dihydroxy-3-methylpentanoate) (rxn09889_c0), EC 4.2.1.9
   2,3-Dihydroxy-3-methylvalerate => H2O + (R)-2-Oxo-3-methylpentanoate  (cytosol)
   Genes: WP_003808620.1

16. pyruvate:pyruvate acetaldehydetransferase (decarboxylating) (rxn15021_c0), EC 2.2.1.6
   H+ + 2 Pyruvate => CO2 + (2S)-2-hydroxy-2-methyl-3-oxobutanoate  (cytosol)
   Genes: WP_148304126.1

17. (R)-2,3-Dihydroxy-3-methylbutanoate:NADP+ oxidoreductase (isomerizing) (rxn15466_c0), EC 1.1.1.86
   NADP + (2R)-2,3-dihydroxy-3-methylbutanoate <=> H+ + NADPH + (2S)-2-hydroxy-2-methyl-3-oxobutanoate  (cytosol)
   Genes: WP_003807354.1 or WP_003807355.1

18. (S)-2-Acetolactate methylmutase (rxn15511_c0), EC 1.1.1.86
   (2S)-2-hydroxy-2-methyl-3-oxobutanoate <=> 2-Oxo-3-hydroxyisovalerate  (cytosol)
   Genes: WP_003807354.1 or WP_003807355.1

19. (R)-2,3-Dihydroxy-3-methylbutanoate:NADP+ oxidoreductase (isomerizing) (rxn03068_c0), EC 1.1.1.86
   NADP + 2,3-Dihydroxy-isovalerate <=> H+ + NADPH + 2-Oxo-3-hydroxyisovalerate  (cytosol)
   Genes: WP_003807354.1 or WP_003807355.1

20. 2,3-Dihydroxy-3-methylbutanoate:NADP+ oxidoreductase (isomerizing) (rxn02186_c0), EC 1.1.1.86
   H+ + ALCTT + NADPH => NADP + 2,3-Dihydroxy-isovalerate  (cytosol)
   Genes: WP_003807354.1 or WP_003807355.1
   KEGG R03051; MetaNetX MNXR107913

21. 2,3-Dihydroxy-3-methylbutanoate hydro-lyase (rxn00898_c0), EC 4.2.1.9
   2,3-Dihydroxy-isovalerate => H2O + 3-Methyl-2-oxobutanoate  (cytosol)
   Genes: WP_003808620.1
   KEGG R01209; MetaNetX MNXR106867

22. L-threonine ammonia-lyase (2-oxobutanoate-forming) (rxn00737_c0), EC 4.3.1.19
   L-Threonine => NH3 + 2-Oxobutyrate  (cytosol)
   Genes: WP_038445225.1
   KEGG R00996; MetaNetX MNXR104714

23. (R)-2,3-Dihydroxy-3-methylbutanoate hydro-lyase (rxn15467_c0), EC 4.2.1.9
   (2R)-2,3-dihydroxy-3-methylbutanoate => H2O + 3-Methyl-2-oxobutanoate  (cytosol)
   Genes: WP_003808620.1

24. 2-iminopropanoate deaminase (rxn44493_c0), EC 3.5.99.10
   H2O + 2-iminiopropanoate => Pyruvate + NH3  (cytosol)